1208 (emmaatlls/git_repository_emma): Oxidative Phosphorylation
Organism: an organism or community that the file does not name
20 reactions and 30 genes.
The model file names no subsystems; reactions are grouped by the subsystem or pathway that their identifiers have in BiGG, VMH, KEGG or MetaCyc, so a group may be only a fragment of its pathway.

- 2 Ferrocytochrome c C42H53FeN8O6S2 + 0.5 O2 -> 2 Ferricytochrome c C42H52FeN8O6S2 + H2O in the cytosol. CYO1b, encoded by GJPKOK_02062 and GJPKOK_02063 and GJPKOK_02073 and GJPKOK_02189.
- 2 H+ [cytosol] + 0.5 O2 [cytosol] + Ubiquinol-8 [cytosol] -> H2O [cytosol] + 2 H+ [extracellular space] + Ubiquinone-8 [cytosol]. Cytochrome oxidase bd (ubiquinol-8: 2 protons), encoded by GJPKOK_02391 or (GJPKOK_02390 and GJPKOK_02391).
- Glycerol 3-phosphate + Ubiquinone-8 -> Dihydroxyacetone phosphate + Ubiquinol-8 in the cytosol. Glycerol-3-phosphate dehydrogenase (ubiquinone-8), encoded by GJPKOK_01381.
- D-Glucose [periplasm] + H2O [periplasm] + Ubiquinone-8 [cytosol] -> D-Gluconate [periplasm] + H+ [periplasm] + Ubiquinol-8 [cytosol]. Glucose dehydrogenase (ubiquinone-8 as acceptor) (periplasm), encoded by GJPKOK_00661.
- D-Lactate + Ubiquinone-8 -> Pyruvate + Ubiquinol-8 in the cytosol. D-lactate dehydrogenase, encoded by GJPKOK_00988 or GJPKOK_03214.
- H2O + Pyruvate + Ubiquinone-8 -> Acetate + CO2 + Ubiquinol-8 in the cytosol. Pyruvate oxidase, encoded by GJPKOK_03547.
- L-Lactate + Ubiquinone-8 -> Pyruvate + Ubiquinol-8 in the cytosol. L-Lactate dehydrogenase (ubiquinone) (EC 1.1.2.3), encoded by GJPKOK_00837 or (GJPKOK_00062 and GJPKOK_00063 and GJPKOK_00064).
- H+ + NADH + Ubiquinone-8 -> NAD+ + Ubiquinol-8 in the cytosol. NADH dehydrogenase (ubiquinone-8 ), encoded by GJPKOK_00583 or GJPKOK_02904.
- 2-Demethylmenaquinone 8 + H+ + NADH -> 2-Demethylmenaquinol 8 + NAD+ in the cytosol. NADH dehydrogenase (demethylmenaquinone-8 & 0 protons), encoded by GJPKOK_00583.
- H+ + NADPH + Ubiquinone-8 -> NADP+ + Ubiquinol-8 in the cytosol. NADPH Quinone Reductase (Ubiquinone-8), encoded by GJPKOK_02582.
- NAD+ + NADPH -> NADH + NADP+ in the cytosol. NAD transhydrogenase (EC 1.6.1.1, 1.6.1.2, 1.6.1.3), encoded by GJPKOK_00225 or (GJPKOK_00225 and GJPKOK_00226 and GJPKOK_00227).
- 5 H+ + 3 NADH + Nitrite -> 2 H2O + 3 NAD+ + Ammonium in the cytosol. Nitrite Reductase (NADH) (EC 1.7.1.15, 1.7.1.4), encoded by GJPKOK_02795 or GJPKOK_02805 or GJPKOK_02806 or (GJPKOK_02795 and GJPKOK_02805) or (GJPKOK_02805 and GJPKOK_02806).
- ATP + Phosphate -> ADP + Diphosphate in the cytosol. Polyphosphate kinase, encoded by GJPKOK_01407.
- ATP + Diphosphate -> ADP + Inorganic triphosphate in the cytosol. Polyphosphate kinase, encoded by GJPKOK_01239 or GJPKOK_01407.
- 2 O2 + Ubiquinol-8 -> 2 H+ + 2 Superoxide anion + Ubiquinone-8 in the cytosol. Quinol monooxygenase (Ubiquinol-8), no gene assigned.
- 2 H+ [periplasm] + NADH [cytosol] + NADP+ [cytosol] -> 2 H+ [cytosol] + NAD+ [cytosol] + NADPH [cytosol]. NAD(P) transhydrogenase (periplasm) (EC 1.6.1.1), encoded by GJPKOK_00225.
- H+ + NADPH + Oxidized thioredoxin -> NADP+ + Reduced thioredoxin in the cytosol. Thioredoxin reductase (NADPH) (EC 1.6.4.5, 1.8.1.9), encoded by GJPKOK_00146 or GJPKOK_00147 or GJPKOK_01185 or GJPKOK_03654.
- 2 H+ [cytosol] + Menaquinol 8 [cytosol] + 0.5 O2 [cytosol] -> H2O [cytosol] + 2 H+ [periplasm] + Menaquinone 8 [cytosol]. Cytochrome oxidase bd (menaquinol-8: 2 protons) (periplasm), encoded by GJPKOK_02390.
- L-Lactate + Menaquinone 8 -> Menaquinol 8 + Pyruvate in the cytosol. L-Lactate dehydrogenase (menaquinone) (EC 1.1.2.3), encoded by GJPKOK_00837 or (GJPKOK_00062 and GJPKOK_00063 and GJPKOK_00064).
- H+ + Menaquinone 8 + NADH -> Menaquinol 8 + NAD+ in the cytosol. NADH dehydrogenase (menaquinone-8 & 0 protons), encoded by GJPKOK_00583.